One subsystem of 292.416 (emmamglass/ProbioticsAndWomensHealth), a genome-scale metabolic model of Burkholderia cepacia: 9 reactions and 28 genes.
The model file names no subsystems; reactions are grouped by the subsystem or pathway that their identifiers have in BiGG, VMH, KEGG or MetaCyc, so a group may be only a fragment of its pathway.
The model names genes by KEGG entries, such as bcep:APZ15_02730. These are probably homologs, not this organism's own genes.

1. ethylnitronate:oxygen 2-oxidoreductase (nitrite-forming), EC 1.13.12.16
   Ethylnitronate + FMNH2 + O2 + H+ <=> FMN + H2O + Acetaldehyde + Nitrite  (cytosol)
   Genes: bcep:APZ15_02730 or reh:H16_B0401 or bcep:APZ15_32800 or bcep:APZ15_28380 or reh:H16_B0658 or bcep:APZ15_04950 or bcep:APZ15_13650 or bao:BAMF_2926 or bcj:BCAM2815 or llg:44548918_01433 or bcep:APZ15_13185

2. ammonium-hydroxide:NADP+ oxidoreductase, EC 1.7.1.4
   3 NADH + 4 H+ + Nitrite => NH4OH + H2O + 3 NAD  (cytosol)
   Genes: bcep:APZ15_30575 or aprs:BI364_15200 or bcep:APZ15_30580

3. ammonia:ferricytochrome-c oxidoreductase, EC 1.7.2.2
   2 H2O + NH3 + 6 Cytochrome c3+ <=> 7 H+ + Nitrite + 6 Cytochrome c2+  (cytosol)
   Genes: hpit:NCTC13334_00033

4. Nitrite Reductase (No-Forming), EC 1.7.2.1
   H+ + Nitrite + Cytochrome c2+ <=> NO + H2O + Cytochrome c3+  (cytosol)
   Genes: nev:NTE_00596 or put:PT7_3282

5. Nitric-Oxide:Oxidized Azurin Oxidoreductase, EC 1.7.2.1
   Oxidized azurin + H2O + NO <=> Reduced azurin + H+ + Nitrite  (cytosol)
   Genes: nev:NTE_00596 or put:PT7_3282

6. Nitrile aminohydrolase, EC 3.5.5.1, 3.5.5.2, 3.5.5.5
   R-CN + 2 H2O <=> NH3 + Carboxylic acid  (cytosol)
   Genes: bcep:APZ15_07105 or dar:Daro_3329 or bcep:APZ15_29835 or bcep:APZ15_29805

7. reduced ferredoxin:dinitrogen oxidoreductase (ATP-hydrolysing), EC 1.18.6.1
   N2 + 16 H2O + 16 ATP + 8 Reducedferredoxin <=> 16 ADP + 16 Phosphate + 2 NH3 + 6 H+ + 8 Oxidizedferredoxin + H2  (cytosol)
   Genes: sera:Ser39006_005330 or dsy:DSY0362 or mfs:MFS40622_1279

8. Cyanate Lyase, EC 4.2.1.104
   Cyanate + H+ + H2CO3 <=> CO2 + Carbamate  (cytosol)
   Genes: bct:GEM_5319

9. ATP:carbamate phosphotransferase, EC 2.7.2.2
   Carbamate + ATP <=> ADP + Carbamoylphosphate  (cytosol)
   Genes: haxi:HAALTHF_04080n or bcep:APZ15_10165 or bcep:APZ15_10155

Subsystem: Nitrogen metabolism